Pathway: Degradation of aromatic compounds - Rhodococcus gordoniae
KEGG pathway rgor01220
Organism: Rhodococcus gordoniae (Prokaryotes > Bacteria > Actinomycetota > Rhodococcus)
Projected from a reference pathway through KEGG orthologs, so not all of it need apply to this organism.
Class: Pathway map

Microorganisms are known to be capable of degrading diverse chemical substances including man-made chemicals in the environment that are mostly aromatic compounds. This diagram illustrates combination patterns of reaction modules for biodegradation of aromatic compounds, consisting of three main types of ring dihydroxylation modules, followed by meta- or ortho-cleavage modules, together with an optional preprocessing module for converting methyl group to carboxyl group on the aromatic ring.

Benzoate degradation, benzoate => catechol / methylbenzoate => methylcatechol (module M00551, complete in this genome)
1) Benzoate => (1R,6S)-1,6-Dihydroxycyclohexa-2,4-diene-1-carboxylate. Benzoate + NADH + H+ + Oxygen <=> (1R,6S)-1,6-Dihydroxycyclohexa-2,4-diene-1-carboxylate + NAD+ (R05621, EC 1.14.12.10). Catalysed by benzoate/toluate 1,2-dioxygenase subunit alpha: benA (NMQ04_19725); benzoate/toluate 1,2-dioxygenase subunit beta: benB (NMQ04_19730); benzoate/toluate 1,2-dioxygenase reductase component: benC (NMQ04_19735).
2) (1R,6S)-1,6-Dihydroxycyclohexa-2,4-diene-1-carboxylate => Catechol. (1R,6S)-1,6-Dihydroxycyclohexa-2,4-diene-1-carboxylate + NAD+ <=> Catechol + NADH + CO2 + H+ (R00813, EC 1.3.1.25). Catalysed by dihydroxycyclohexadiene carboxylate dehydrogenase: benD (NMQ04_19740).
3) New starting compound: Toluate => cis-1,2-Dihydroxy-4-methylcyclohexa-3,5-diene-1-carboxylate. Toluate + Oxygen + NADH + H+ <=> cis-1,2-Dihydroxy-4-methylcyclohexa-3,5-diene-1-carboxylate + NAD+ (R05290, EC 1.14.12.-). Catalysed by benzoate/toluate 1,2-dioxygenase subunit alpha: benA; benzoate/toluate 1,2-dioxygenase subunit beta: benB; benzoate/toluate 1,2-dioxygenase reductase component: benC.
4) cis-1,2-Dihydroxy-4-methylcyclohexa-3,5-diene-1-carboxylate => 4-Methylcatechol. cis-1,2-Dihydroxy-4-methylcyclohexa-3,5-diene-1-carboxylate + NAD+ <=> 4-Methylcatechol + CO2 + NADH + H+ (R05292, EC 1.3.1.67). Catalysed by dihydroxycyclohexadiene carboxylate dehydrogenase: benD.
5) New starting compound: o-Toluate => 1,2-Dihydroxy-6-methylcyclohexa-3,5-dienecarboxylate. o-Toluate + Oxygen + NADH + H+ <=> 1,2-Dihydroxy-6-methylcyclohexa-3,5-dienecarboxylate + NAD+ (R05428, EC 1.14.12.-). Catalysed by benzoate/toluate 1,2-dioxygenase subunit alpha: benA; benzoate/toluate 1,2-dioxygenase subunit beta: benB; benzoate/toluate 1,2-dioxygenase reductase component: benC.
6) 1,2-Dihydroxy-6-methylcyclohexa-3,5-dienecarboxylate => 2,3-Dihydroxytoluene. 1,2-Dihydroxy-6-methylcyclohexa-3,5-dienecarboxylate + NAD+ <=> 2,3-Dihydroxytoluene + NADH + CO2 + H+ (R05314, EC 1.3.1.68). Catalysed by dihydroxycyclohexadiene carboxylate dehydrogenase: benD.
7) New starting compound: m-Methylbenzoate => 1,6-Dihydroxy-5-methylcyclohexa-2,4-dienecarboxylate. m-Methylbenzoate + NADH + Oxygen + H+ <=> 1,6-Dihydroxy-5-methylcyclohexa-2,4-dienecarboxylate + NAD+ (R05665, EC 1.14.12.-). Catalysed by benzoate/toluate 1,2-dioxygenase subunit alpha: benA; benzoate/toluate 1,2-dioxygenase subunit beta: benB; benzoate/toluate 1,2-dioxygenase reductase component: benC.
8) 1,6-Dihydroxy-5-methylcyclohexa-2,4-dienecarboxylate => 2,3-Dihydroxytoluene. 1,6-Dihydroxy-5-methylcyclohexa-2,4-dienecarboxylate + NAD+ <=> 2,3-Dihydroxytoluene + CO2 + NADH + H+ (R05309, EC 1.3.1.-). Catalysed by dihydroxycyclohexadiene carboxylate dehydrogenase: benD.

Catechol ortho-cleavage, catechol => 3-oxoadipate (module M00568, complete in this genome)
1) Catechol => cis,cis-Muconate. Catechol + Oxygen <=> cis,cis-Muconate (R00817, EC 1.13.11.1). Catalysed by catechol 1,2-dioxygenase: catA (NMQ04_19680), catA (NMQ04_22415).
2) cis,cis-Muconate <=> (S)-5-Oxo-2,5-dihydrofuran-2-acetate (R06989, EC 5.5.1.1). Catalysed by muconate cycloisomerase: NMQ04_19675.
3) (S)-5-Oxo-2,5-dihydrofuran-2-acetate <=> 2-Oxo-2,3-dihydrofuran-5-acetate (R06990, EC 5.3.3.4). Catalysed by muconolactone D-isomerase: catC (NMQ04_19670).
4) 2-Oxo-2,3-dihydrofuran-5-acetate => 3-Oxoadipate. 2-Oxo-2,3-dihydrofuran-5-acetate + H2O <=> 3-Oxoadipate (R02991, EC 3.1.1.24). Catalysed by 3-oxoadipate enol-lactonase / 4-carboxymuconolactone decarboxylase: pcaD (NMQ04_19575).

Trans-cinnamate degradation, trans-cinnamate => acetyl-CoA (module M00545, partly present)
1) trans-Cinnamate => cis-3-(3-Carboxyethenyl)-3,5-cyclohexadiene-1,2-diol. trans-Cinnamate + Oxygen + NADH + H+ <=> cis-3-(3-Carboxyethenyl)-3,5-cyclohexadiene-1,2-diol + NAD+ (R06783, EC 1.14.12.19). Catalysed by 3-phenylpropionate/trans-cinnamate dioxygenase ferredoxin reductase component: NMQ04_01615, NMQ04_07955, NMQ04_22425; 3-phenylpropionate/trans-cinnamate dioxygenase ferredoxin component: NMQ04_01605.
2) cis-3-(3-Carboxyethenyl)-3,5-cyclohexadiene-1,2-diol => trans-2,3-Dihydroxycinnamate. Reaction R06785. No gene is listed for this step.
3) From the substrate of step 1: trans-Cinnamate => trans-3-Hydroxycinnamate. Reaction R06781. No gene is listed for this step.
4) trans-3-Hydroxycinnamate => trans-2,3-Dihydroxycinnamate. trans-3-Hydroxycinnamate + Oxygen + NADH + H+ <=> trans-2,3-Dihydroxycinnamate + H2O + NAD+ (R06787, EC 1.14.13.127). Catalysed by 3-(3-hydroxy-phenyl)propionate hydroxylase: NMQ04_06345.
5) trans-2,3-Dihydroxycinnamate => 2-Hydroxy-6-ketononatrienedioate. Reaction R06788. No gene is listed for this step.
6) 2-Hydroxy-6-ketononatrienedioate => 2-Hydroxy-2,4-pentadienoate. Reaction R06789. No gene is listed for this step.
7) 2-Hydroxy-2,4-pentadienoate => 4-Hydroxy-2-oxopentanoate. 2-Hydroxy-2,4-pentadienoate + H2O <=> 4-Hydroxy-2-oxopentanoate (R02601, EC 4.2.1.80). Catalysed by 2-keto-4-pentenoate hydratase: NMQ04_20280.
8) 4-Hydroxy-2-oxopentanoate => Acetaldehyde. Acetaldehyde + Pyruvate <=> 4-Hydroxy-2-oxopentanoate (R00750, EC 4.1.3.39). Catalysed by 4-hydroxy 2-oxovalerate aldolase: dmpG (NMQ04_20270).
9) Acetaldehyde => Acetyl-CoA. Acetaldehyde + CoA + NAD+ <=> Acetyl-CoA + NADH + H+ (R00228, EC 1.2.1.10). Catalysed by acetaldehyde dehydrogenase: NMQ04_20275.

Further reactions
2-Hydroxymuconate <=> gamma-Oxalocrotonate (R03966, EC 5.3.2.6). Catalysed by 4-oxalocrotonate tautomerase: NMQ04_12265.
2-Hydroxymuconate semialdehyde => 2-Hydroxy-2,4-pentadienoate. 2-Hydroxy-2,4-pentadienoate + Formate <=> 2-Hydroxymuconate semialdehyde + H2O (R02604, EC 3.7.1.9). Catalysed by 2-hydroxymuconate-semialdehyde hydrolase: NMQ04_17770.
2-Hydroxy-5-methyl-cis,cis-muconate <=> 2-Oxo-5-methyl-cis-muconate (R05389, EC 5.3.2.6). Catalysed by 4-oxalocrotonate tautomerase: NMQ04_12265.
2-Hydroxy-5-methyl-cis,cis-muconic semialdehyde => 2-Hydroxy-cis-hex-2,4-dienoate. 2-Hydroxy-5-methyl-cis,cis-muconic semialdehyde + H2O <=> Formate + 2-Hydroxy-cis-hex-2,4-dienoate (R05865, EC 3.7.1.9). Catalysed by 2-hydroxymuconate-semialdehyde hydrolase: NMQ04_17770.
Biphenyl-2,3-diol => 2-Hydroxy-6-oxo-6-phenylhexa-2,4-dienoate. Biphenyl-2,3-diol + Oxygen <=> 2-Hydroxy-6-oxo-6-phenylhexa-2,4-dienoate (R03462, EC 1.13.11.39). Catalysed by biphenyl-2,3-diol 1,2-dioxygenase: NMQ04_17790.
2,3-Dihydroxy-4'-chlorobiphenyl => 2-Hydroxy-6-oxo-6-(4'-chlorophenyl)-hexa-2,4-dienoate. 2,3-Dihydroxy-4'-chlorobiphenyl + Oxygen <=> 2-Hydroxy-6-oxo-6-(4'-chlorophenyl)-hexa-2,4-dienoate (R05245, EC 1.13.11.39). Catalysed by biphenyl-2,3-diol 1,2-dioxygenase: NMQ04_17790.
2-Hydroxycyclohexane-1-carbonyl-CoA => 2-Oxocyclohexane-1-carbonyl-CoA. 2-Hydroxycyclohexane-1-carbonyl-CoA + NAD+ <=> 2-Oxocyclohexane-1-carbonyl-CoA + NADH + H+ (R05582, EC 1.1.1.-). Catalysed by 2-hydroxycyclohexanecarboxyl-CoA dehydrogenase: NMQ04_19420.
4-Methylcatechol => 3-Methyl-cis,cis-hexadienedioate. 4-Methylcatechol + Oxygen <=> 3-Methyl-cis,cis-hexadienedioate (R05299, EC 1.13.11.1). Catalysed by catechol 1,2-dioxygenase: catA.
3-Methyl-cis,cis-hexadienedioate <=> 3-Methylmuconolactone (R09229, EC 5.5.1.1). Catalysed by muconate cycloisomerase: NMQ04_19675.
Toluate => cis-1,2-Dihydroxy-4-methylcyclohexa-3,5-diene-1-carboxylate. Toluate + Oxygen + NADPH + H+ <=> cis-1,2-Dihydroxy-4-methylcyclohexa-3,5-diene-1-carboxylate + NADP+ (R05291, EC 1.14.12.-). Catalysed by benzoate/toluate 1,2-dioxygenase subunit alpha: benA; benzoate/toluate 1,2-dioxygenase subunit beta: benB; benzoate/toluate 1,2-dioxygenase reductase component: benC.
cis-1,2-Dihydroxy-4-methylcyclohexa-3,5-diene-1-carboxylate => 4-Methylcatechol. cis-1,2-Dihydroxy-4-methylcyclohexa-3,5-diene-1-carboxylate + NADP+ <=> 4-Methylcatechol + CO2 + NADPH + H+ (R05293, EC 1.3.1.67). Catalysed by dihydroxycyclohexadiene carboxylate dehydrogenase: benD.
3,4-Dihydroxybenzoate => 3-Carboxy-cis,cis-muconate. 3,4-Dihydroxybenzoate + Oxygen <=> 3-Carboxy-cis,cis-muconate (R01631, EC 1.13.11.3). Catalysed by protocatechuate 3,4-dioxygenase, alpha subunit: pcaG (NMQ04_08300); protocatechuate 3,4-dioxygenase, beta subunit: pcaH (NMQ04_08305).
3-Carboxy-cis,cis-muconate => 2-Carboxy-2,5-dihydro-5-oxofuran-2-acetate. 2-Carboxy-2,5-dihydro-5-oxofuran-2-acetate <=> 3-Carboxy-cis,cis-muconate (R03307, EC 5.5.1.2). Catalysed by 3-carboxy-cis,cis-muconate cycloisomerase: pcaB (NMQ04_19570).
2-Carboxy-2,5-dihydro-5-oxofuran-2-acetate => 2-Oxo-2,3-dihydrofuran-5-acetate. 2-Carboxy-2,5-dihydro-5-oxofuran-2-acetate <=> 2-Oxo-2,3-dihydrofuran-5-acetate + CO2 (R03470, EC 4.1.1.44). Catalysed by 4-carboxymuconolactone decarboxylase: NMQ04_03570, NMQ04_05365; 3-oxoadipate enol-lactonase / 4-carboxymuconolactone decarboxylase: pcaD.
Benzoate => (1R,6S)-1,6-Dihydroxycyclohexa-2,4-diene-1-carboxylate. Benzoate + NADPH + H+ + Oxygen <=> (1R,6S)-1,6-Dihydroxycyclohexa-2,4-diene-1-carboxylate + NADP+ (R05622, EC 1.14.12.10). Catalysed by benzoate/toluate 1,2-dioxygenase subunit alpha: benA; benzoate/toluate 1,2-dioxygenase subunit beta: benB; benzoate/toluate 1,2-dioxygenase reductase component: benC.
4-Hydroxyphenylacetate => 3,4-Dihydroxyphenylacetate. 4-Hydroxyphenylacetate + Oxygen + NADH + H+ <=> 3,4-Dihydroxyphenylacetate + NAD+ + H2O (R02698, EC 1.14.14.9). Catalysed by 4-hydroxyphenylacetate 3-monooxygenase: NMQ04_19700.
3,4-Dihydroxy-9,10-secoandrosta-1,3,5(10)-triene-9,17-dione => 3-Hydroxy-5,9,17-trioxo-4,5:9,10-disecoandrosta-1(10),2-dien-4-oate. 3,4-Dihydroxy-9,10-secoandrosta-1,3,5(10)-triene-9,17-dione + Oxygen <=> 3-Hydroxy-5,9,17-trioxo-4,5:9,10-disecoandrosta-1(10),2-dien-4-oate (R04597, EC 1.13.11.25). Catalysed by 3,4-dihydroxy-9,10-secoandrosta-1,3,5(10)-triene-9,17-dione 4,5-dioxygenase: NMQ04_02525, bphC (NMQ04_02760), bphC (NMQ04_17480), bphC (NMQ04_17845), NMQ04_22185.
3-Hydroxy-5,9,17-trioxo-4,5:9,10-disecoandrosta-1(10),2-dien-4-oate => 3-[(3aS,4S,7aS)-7a-Methyl-1,5-dioxo-octahydro-1H-inden-4-yl]propanoate. 3-Hydroxy-5,9,17-trioxo-4,5:9,10-disecoandrosta-1(10),2-dien-4-oate + H2O <=> 3-[(3aS,4S,7aS)-7a-Methyl-1,5-dioxo-octahydro-1H-inden-4-yl]propanoate + (2Z,4Z)-2-Hydroxyhexa-2,4-dienoate (R09883, EC 3.7.1.17). Catalysed by 4,5:9,10-diseco-3-hydroxy-5,9,17-trioxoandrosta-1(10),2-diene-4-oate hydrolase: NMQ04_02520, NMQ04_22045, NMQ04_22210.
2-Hydroxy-6-oxoocta-2,4,7-trienoate => Acrylic acid + 2-Hydroxy-2,4-pentadienoate. 2-Hydroxy-6-oxoocta-2,4,7-trienoate + H2O <=> 2-Hydroxy-2,4-pentadienoate + Acrylic acid (R05362, EC 3.7.1.9). Catalysed by 2-hydroxymuconate-semialdehyde hydrolase: NMQ04_17770.
2-Chloromaleylacetate => 2-Maleylacetate. 2-Chloromaleylacetate + NADH <=> 2-Maleylacetate + NAD+ + Cl- (R05355, EC 1.3.1.32). Catalysed by maleylacetate reductase: NMQ04_04855.
1,1-Dichloro-2-(dihydroxy-4'-chlorophenyl)-2-(4'-chlorophenyl)ethylene => 6-Oxo-2-hydroxy-7-(4'-chlorophenyl)-3,8,8-trichloroocta-2E,4E,7E-trienoate. 1,1-Dichloro-2-(dihydroxy-4'-chlorophenyl)-2-(4'-chlorophenyl)ethylene + Oxygen <=> 6-Oxo-2-hydroxy-7-(4'-chlorophenyl)-3,8,8-trichloroocta-2E,4E,7E-trienoate (R05256, EC 1.13.11.-). Catalysed by biphenyl-2,3-diol 1,2-dioxygenase: NMQ04_17790.
3-(3-Hydroxyphenyl)propanoic acid => 3-(2,3-Dihydroxyphenyl)propanoate. 3-(3-Hydroxyphenyl)propanoic acid + Oxygen + NADH + H+ <=> 3-(2,3-Dihydroxyphenyl)propanoate + H2O + NAD+ (R06786, EC 1.14.13.127). Catalysed by 3-(3-hydroxy-phenyl)propionate hydroxylase: NMQ04_06345.
Phenylpropanoate => cis-3-(Carboxy-ethyl)-3,5-cyclo-hexadiene-1,2-diol. Phenylpropanoate + Oxygen + NADH + H+ <=> cis-3-(Carboxy-ethyl)-3,5-cyclo-hexadiene-1,2-diol + NAD+ (R06782, EC 1.14.12.19). Catalysed by 3-phenylpropionate/trans-cinnamate dioxygenase ferredoxin reductase component: NMQ04_01615, NMQ04_07955, NMQ04_22425; 3-phenylpropionate/trans-cinnamate dioxygenase ferredoxin component: NMQ04_01605.
1-Hydroxymethylnaphthalene => 1-Naphthaldehyde. 1-Hydroxymethylnaphthalene + NAD+ <=> 1-Naphthaldehyde + NADH + H+ (R06917, EC 1.1.1.1). Catalysed by S-(hydroxymethyl)glutathione dehydrogenase / alcohol dehydrogenase: NMQ04_13110, NMQ04_21410; alcohol dehydrogenase, propanol-preferring: NMQ04_17940.
(2-Naphthyl)methanol => 2-Naphthaldehyde. (2-Naphthyl)methanol + NAD+ <=> 2-Naphthaldehyde + NADH + H+ (R06927, EC 1.1.1.1). Catalysed by S-(hydroxymethyl)glutathione dehydrogenase / alcohol dehydrogenase: NMQ04_13110, NMQ04_21410; alcohol dehydrogenase, propanol-preferring: NMQ04_17940.
2-Bromomaleylacetate => 2-Maleylacetate. 2-Bromomaleylacetate + NADH + H+ <=> 2-Maleylacetate + NAD+ + Bromide (R07781, EC 1.3.1.32). Catalysed by maleylacetate reductase: NMQ04_04855.
2-Fluorobenzoate => 6-Fluorocyclohexadiene-cis,cis-1,2-diol-1-carboxylate. 2-Fluorobenzoate + NADH + H+ + Oxygen <=> 6-Fluorocyclohexadiene-cis,cis-1,2-diol-1-carboxylate + NAD+ (R08101, EC 1.14.12.10). Catalysed by benzoate/toluate 1,2-dioxygenase subunit alpha: benA; benzoate/toluate 1,2-dioxygenase subunit beta: benB; benzoate/toluate 1,2-dioxygenase reductase component: benC.
3-Fluorobenzoate => 5-Fluorocyclohexadiene-cis,cis-1,2-diol-1-carboxylate. 3-Fluorobenzoate + NADH + H+ + Oxygen <=> 5-Fluorocyclohexadiene-cis,cis-1,2-diol-1-carboxylate + NAD+ (R08109, EC 1.14.12.10). Catalysed by benzoate/toluate 1,2-dioxygenase subunit alpha: benA; benzoate/toluate 1,2-dioxygenase subunit beta: benB; benzoate/toluate 1,2-dioxygenase reductase component: benC.
5-Fluorocyclohexadiene-cis,cis-1,2-diol-1-carboxylate => 4-Fluorocatechol. 5-Fluorocyclohexadiene-cis,cis-1,2-diol-1-carboxylate + NAD+ <=> 4-Fluorocatechol + NADH + CO2 + H+ (R08112, EC 1.3.1.25). Catalysed by dihydroxycyclohexadiene carboxylate dehydrogenase: benD.
4-Fluorobenzoate => 4-Fluorocyclohexadiene-cis,cis-1,2-diol-1-carboxylate. 4-Fluorobenzoate + NADH + H+ + Oxygen <=> 4-Fluorocyclohexadiene-cis,cis-1,2-diol-1-carboxylate + NAD+ (R08110, EC 1.14.12.10). Catalysed by benzoate/toluate 1,2-dioxygenase subunit alpha: benA; benzoate/toluate 1,2-dioxygenase subunit beta: benB; benzoate/toluate 1,2-dioxygenase reductase component: benC.
4-Fluorocyclohexadiene-cis,cis-1,2-diol-1-carboxylate => 4-Fluorocatechol. 4-Fluorocyclohexadiene-cis,cis-1,2-diol-1-carboxylate + NAD+ <=> 4-Fluorocatechol + NADH + CO2 + H+ (R08113, EC 1.3.1.25). Catalysed by dihydroxycyclohexadiene carboxylate dehydrogenase: benD.

Modules complete in this genome
Benzoate degradation, benzoate => catechol / methylbenzoate => methylcatechol (M00551)
Catechol ortho-cleavage, catechol => 3-oxoadipate (M00568)
